One subsystem of SRR9220596.asm1 (Gibbons-Lab/2021_microbiome_course_data), a genome-scale metabolic model of an organism or community that the file does not name: 8 reactions and 3 genes.
The model file names no subsystems; reactions are grouped by the subsystem or pathway that their identifiers have in BiGG, VMH, KEGG or MetaCyc, so a group may be only a fragment of its pathway.

1. FMN dependent monooxygenase  ethanesulfonate
   Ethanesulfonate + Flavin mononucleotide reduced C17H21N4O9P + O2 => Acetaldehyde + FMN C17H19N4O9P + H2O + H+ + Sulfite  (cytosol)
   Genes: k141_232_89

2. Sulfite reductase  NADPH2, EC 1.8.1.2
   3 H2O + Hydrogen sulfide + 3 Nicotinamide adenine dinucleotide phosphate <=> 5 H+ + 3 Nicotinamide adenine dinucleotide phosphate - reduced + Sulfite  (cytosol)
   Genes: k141_176_2 or k141_176_3

3. FMN dependent monooxygenase  butanesulfonate
   Butanesulfonate + Flavin mononucleotide reduced C17H21N4O9P + O2 => Butanal + FMN C17H19N4O9P + H2O + H+ + Sulfite  (cytosol)
   Genes: k141_232_89

4. FMN dependent monooxygenase  hexanesulfonate
   Flavin mononucleotide reduced C17H21N4O9P + Hexanesulfonate + O2 => FMN C17H19N4O9P + H2O + H+ + Hexanal + Sulfite  (cytosol)
   Genes: k141_232_89

5. FMN dependent monooxygenase  taurine
   Flavin mononucleotide reduced C17H21N4O9P + O2 + Taurine => Aminoacetaldehyde C2H5NO + FMN C17H19N4O9P + H2O + H+ + Sulfite  (cytosol)
   Genes: k141_232_89

6. FMN dependent monooxygenase  sulfoacetate
   Flavin mononucleotide reduced C17H21N4O9P + O2 + Sulfoacetate => FMN C17H19N4O9P + Glyoxylate + H2O + H+ + Sulfite  (cytosol)
   Genes: k141_232_89

7. FMN dependent monooxygenase  isethionate
   Flavin mononucleotide reduced C17H21N4O9P + Isethionate + O2 => FMN C17H19N4O9P + Glycolaldehyde + H2O + H+ + Sulfite  (cytosol)
   Genes: k141_232_89

8. FmnRD dependent monooxygenase  methanesulfonate
   Flavin mononucleotide reduced C17H21N4O9P + Methanesulfonate + O2 => Formaldehyde + FMN C17H19N4O9P + H2O + H+ + Sulfite  (cytosol)
   Genes: k141_232_89

Subsystem: Phosphate and sulfur